Lactobacillus paracasei strain DPC2071 (Tjmoutinho/Lactobacillus): Drug metabolism - cytochrome P450
Organism: Lacticaseibacillus paracasei
3 reactions and 2 genes.
The model file names no subsystems; reactions are grouped by the subsystem or pathway that their identifiers have in BiGG, VMH, KEGG or MetaCyc, so a group may be only a fragment of its pathway.

reaction | equation | compartment | EC | gene rule | PMID
rxn11838_c: 4-hydroxy-5-phenyltetrahydro-1,3-oxazin-2-one:NAD+ oxidoreductase | NAD + 4-Hydroxy-5-phenyltetrahydro-1,3-oxazin-2-one <=> NADH + H+ + 5-Phenyl-1,3-oxazinane-2,4-dione | cytosol | 1.1.1.1 | 1597__SBML_DOTrSBML_DOT__peg_._1079 or 1597__SBML_DOTrSBML_DOT__peg_._2309 | -
rxn11809_c: alcophosphamide:NAD+ oxidoreductase | NADH + H+ + Aldophosphamide <=> NAD + Alcophosphamide | cytosol | 1.1.1.1 | 1597__SBML_DOTrSBML_DOT__peg_._1079 or 1597__SBML_DOTrSBML_DOT__peg_._2309 | -
rxn11834_c: 2-phenyl-1,3-propanediol monocarbamate:NAD+ oxidoreductase | NAD + 2-Phenyl-1,3-propanediol monocarbamate <=> NADH + H+ + 3-Carbamoyl-2-phenylpropionaldehyde | cytosol | 1.1.1.1 | 1597__SBML_DOTrSBML_DOT__peg_._1079 or 1597__SBML_DOTrSBML_DOT__peg_._2309 | -

Genes: 1597__SBML_DOTrSBML_DOT__peg_._1079, 1597__SBML_DOTrSBML_DOT__peg_._2309